Cyanoamino acid metabolism - Serratia sp. AS13
KEGG pathway sra00460
Organism: Serratia sp. AS13 (Prokaryotes > Bacteria > Enterobacteria > Serratia)
Derived from the reference map by orthology, which does not show that the pathway is active here.
Class: Metabolism > Metabolism of other amino acids

Reactions
- L-Aspartate => L-Asparagine. ATP + L-Aspartate + Ammonia <=> AMP + Diphosphate + L-Asparagine (R00483, EC 6.3.1.1). Catalysed by aspartate--ammonia ligase: SerAS13_4992.
- L-Asparagine => L-Aspartate. L-Asparagine + H2O <=> L-Aspartate + Ammonia (R00485, EC 3.5.1.1). Catalysed by L-asparaginase: SerAS13_1677, SerAS13_2463, SerAS13_2756; L-asparaginase / beta-aspartyl-peptidase: SerAS13_1519.
- 3-Cyano-L-alanine => gamma-Glutamyl-beta-cyanoalanine. 3-Cyano-L-alanine + L-Glutamate <=> gamma-Glutamyl-beta-cyanoalanine + H2O (R03970, EC 2.3.2.2). Catalysed by gamma-glutamyltranspeptidase / glutathione hydrolase: SerAS13_0975.
- 3-Aminopropiononitrile => gamma-Glutamyl-beta-aminopropiononitrile. 3-Aminopropiononitrile + L-Glutamate <=> gamma-Glutamyl-beta-aminopropiononitrile + H2O (R03971, EC 2.3.2.2). Catalysed by gamma-glutamyltranspeptidase / glutathione hydrolase: SerAS13_0975.
- Dhurrin => (S)-4-Hydroxymandelonitrile. Dhurrin + H2O <=> (S)-4-Hydroxymandelonitrile + beta-D-Glucose (R10035, EC 3.2.1.21). Catalysed by beta-glucosidase: SerAS13_1344.
- Glycine <=> L-Serine. 5,10-Methylenetetrahydrofolate + Glycine + H2O <=> Tetrahydrofolate + L-Serine (R00945, EC 2.1.2.1). Catalysed by glycine hydroxymethyltransferase: SerAS13_3840.
- Prunasin => Mandelonitrile. Prunasin + H2O <=> Mandelonitrile + D-Glucose (R02558, EC 3.2.1.21). Catalysed by beta-glucosidase: SerAS13_1344.
- Amygdalin => Prunasin. Prunasin + D-Glucose <=> Amygdalin + H2O (R02985, EC 3.2.1.21). Catalysed by beta-glucosidase: SerAS13_1344.
- Lotaustralin => (2R)-2-Hydroxy-2-methylbutanenitrile. Lotaustralin + H2O <=> (2R)-2-Hydroxy-2-methylbutanenitrile + beta-D-Glucose (R10039, EC 3.2.1.21). Catalysed by beta-glucosidase: SerAS13_1344.
- Linamarin => Acetone cyanohydrin. Linamarin + H2O <=> Acetone cyanohydrin + beta-D-Glucose (R10040, EC 3.2.1.21). Catalysed by beta-glucosidase: SerAS13_1344.
